# Carbon fixation in photosynthetic organisms - Nocardioides sp. JQ2195
KEGG pathway noca00710
Organism: Nocardioides sp. JQ2195 (Prokaryotes > Bacteria > Actinomycetota > Nocardioides)
Projected from a reference pathway through KEGG orthologs, so not all of it need apply to this organism.
Only part of this genome's gene assignments is listed here.
Class: Metabolism > Energy metabolism

[Reductive pentose phosphate cycle (Calvin cycle) (module M00165, partly present)]
Step 1: CO2 + D-Ribulose 1,5-bisphosphate => 3-Phospho-D-glycerate. Reaction R00024.
Step 2: 3-Phospho-D-glycerate => 3-Phospho-D-glyceroyl phosphate. ATP + 3-Phospho-D-glycerate <=> ADP + 3-Phospho-D-glyceroyl phosphate (R01512, EC 2.7.2.3). Catalysed by phosphoglycerate kinase: ncot_09450.
Step 3: 3-Phospho-D-glyceroyl phosphate => D-Glyceraldehyde 3-phosphate. Reaction R01061 or R01063.
Step 4: D-Glyceraldehyde 3-phosphate <=> Glycerone phosphate (R01015, EC 5.3.1.1). Catalysed by triosephosphate isomerase (TIM): ncot_09445.
Step 5: D-Glyceraldehyde 3-phosphate + Glycerone phosphate => D-Fructose 1,6-bisphosphate. D-Fructose 1,6-bisphosphate <=> Glycerone phosphate + D-Glyceraldehyde 3-phosphate (R01068, EC 4.1.2.13). Catalysed by fructose-bisphosphate aldolase, class II: fbaA (ncot_01495).
Step 6: D-Fructose 1,6-bisphosphate => D-Fructose 6-phosphate. D-Fructose 1,6-bisphosphate + H2O <=> D-Fructose 6-phosphate + Orthophosphate (R00762, EC 3.1.3.11). Catalysed by fructose-1,6-bisphosphatase II: glpX (ncot_14830).
Step 7: D-Fructose 6-phosphate + D-Glyceraldehyde 3-phosphate => D-Erythrose 4-phosphate + D-Xylulose 5-phosphate. Reaction R01067.
Step 8: D-Erythrose 4-phosphate + Glycerone phosphate => Sedoheptulose 1,7-bisphosphate. Sedoheptulose 1,7-bisphosphate <=> Glycerone phosphate + D-Erythrose 4-phosphate (R01829, EC 4.1.2.13). Catalysed by fructose-bisphosphate aldolase, class II: fbaA.
Step 9: From the product of step 7: D-Erythrose 4-phosphate + D-Fructose 6-phosphate => Sedoheptulose 7-phosphate + D-Glyceraldehyde 3-phosphate. Sedoheptulose 7-phosphate + D-Glyceraldehyde 3-phosphate <=> D-Erythrose 4-phosphate + D-Fructose 6-phosphate (R08575, EC 2.2.1.2). Catalysed by transaldolase: tal (ncot_09400).
Step 10: From the product of step 8: Sedoheptulose 1,7-bisphosphate => Sedoheptulose 7-phosphate. Reaction R01845.
Step 11: Sedoheptulose 7-phosphate + D-Glyceraldehyde 3-phosphate => D-Ribose 5-phosphate + D-Xylulose 5-phosphate. Reaction R01641.
Step 12: D-Ribose 5-phosphate <=> D-Ribulose 5-phosphate (R01056, EC 5.3.1.6). Catalysed by ribose 5-phosphate isomerase B: ncot_05175.
Step 13: From the product of step 11: D-Xylulose 5-phosphate => D-Ribulose 5-phosphate. D-Ribulose 5-phosphate <=> D-Xylulose 5-phosphate (R01529, EC 5.1.3.1). Catalysed by ribulose-phosphate 3-epimerase: rpe (ncot_13855).
Step 14: D-Ribulose 5-phosphate => D-Ribulose 1,5-bisphosphate. Reaction R01523.

[Further reactions]
  Oxaloacetate => (S)-Malate. (S)-Malate + NAD+ <=> Oxaloacetate + NADH + H+ (R00342, EC 1.1.1.37). Catalysed by malate dehydrogenase: ncot_04040.
  Pyruvate => Phosphoenolpyruvate. ATP + Pyruvate + Orthophosphate <=> AMP + Phosphoenolpyruvate + Diphosphate (R00206, EC 2.7.9.1). Catalysed by pyruvate, orthophosphate dikinase: ncot_11975.
